Fatty acid synthesis in an organism or community that the file does not name
Subsystem of SRR9222138.asm1 (Gibbons-Lab/2021_microbiome_course_data), a genome-scale metabolic model of an organism or community that the file does not name. It holds 4 reactions and 7 genes.
The model file names no subsystems; reactions are grouped by the subsystem or pathway that their identifiers have in BiGG, VMH, KEGG or MetaCyc, so a group may be only a fragment of its pathway.

- Dodecanoyl-ACP (n-C12:0ACP) + 2 H+ + Malonyl-[acyl-carrier protein] + NADPH -> Acyl carrier protein + CO2 + H2O + NADP+ + Cis-tetradec-7-enoyl-[acyl-carrier protein] (n-C14:1) in the cytosol. Fatty acid biosynthesis (n-C14:1), encoded by (k141_133_112 and k141_58_78 and k141_76_29 and k141_99_27) or (k141_58_78 and k141_67_54 and k141_76_29 and k141_99_27).
- Acetyl-CoA + 23 H+ + 8 Malonyl CoA + 16 NADPH -> 8 CO2 + 9 CoA + 7 H2O + 16 NADP+ + Octadecanoate (n-C18:0) in the cytosol. B-ketoacyl synthetase (octadecanoate) (EC 2.3.1.41), encoded by (k141_133_112 and k141_76_29 and k141_93_4 and k141_99_27) or (k141_133_112 and k141_30_50 and k141_76_29 and k141_93_4 and k141_99_27).
- Acetyl-CoA + 22 H+ + 8 Malonyl CoA + 15 NADPH -> 8 CO2 + 9 CoA + 7 H2O + 15 NADP+ + Octadecenoate (n-C18:1) in the cytosol. B-ketoacyl synthetase (n-C18:1), encoded by (k141_133_112 and k141_76_29 and k141_93_4 and k141_99_27) or (k141_133_112 and k141_30_50 and k141_76_29 and k141_93_4 and k141_99_27).
- Acetyl-CoA + 19 H+ + 7 Malonyl CoA + 13 NADPH -> 7 CO2 + 8 CoA + 6 H2O + Hexadecenoate (n-C16:1) + 13 NADP+ in the cytosol. B-ketoacyl synthetase (n-C16:1), encoded by (k141_133_112 and k141_76_29 and k141_93_4 and k141_99_27) or (k141_133_112 and k141_30_50 and k141_76_29 and k141_93_4 and k141_99_27).